AGORA2 Actinobacillus pleuropneumoniae serovar 13 str N273: Flavonoid, isoflavonoid, and polyphenol metabolism
Organism: Actinobacillus pleuropneumoniae serovar 13 str N273
20 reactions and 15 genes.

reaction | equation | compartment | EC | gene rule | PMID
AMZMT: S-Adenosyl-L-methionine:zymosterol C-methyltransferase | S-Adenosyl-L-methionine + zymosterol <=> S-Adenosyl-L-homocysteine + Fecosterol + H+ | cytosol | - | APPSER13_RS00635 or DRF63_RS00610 | -
CARTNLMT: S-Adenosyl-L-methionine: Cycloartenol Methyltransferase | S-Adenosyl-L-methionine + Cycloartenol <=> 24-Methylenecycloartanol + S-Adenosyl-L-homocysteine + H+ | cytosol | - | DRF63_RS00610 or APPSER13_RS00635 | -
CCLYSMT: S-Adenosyl-L-methionine:cytochrome-c-L-lysine N6-methyltransferase | Protein N6,N6-dimethyl-L-lysine + S-Adenosyl-L-methionine <=> Protein N6,N6,N6-trimethyl-L-lysine + S-Adenosyl-L-homocysteine | cytosol | - | APPSER13_RS01490 | -
CLYSMT: S-Adenosyl-L-methionine:calmodulin-L-lysine N6-methyltransferase | S-Adenosyl-L-methionine + Calmodulin L-lysine <=> S-Adenosyl-L-homocysteine + Calmodulin N6-methyl-L-lysine + H+ | cytosol | - | APPSER13_RS01490 | -
HCCOAHCLT: hydroxycinnamoyl-CoA:anthocyanidin 3,5-diglucoside 5-O-glucoside-6-O-hydroxycinnamoyltransferase | Caffeoyl-CoA + Pelargonidin 3,5-di-beta-D-glucoside <=> CoA + H+ + Pelargonidin 3-glucoside 5-caffeoylglucoside | cytosol | - | APPSER13_RS03155 | -
HCCOAHCMLT: hydroxycinnamoyl-CoA:anthocyanidin 3,5-diglucoside 5-O-glucoside-6-O-hydroxycinnamoyltransferase | Caffeoyl-CoA + Delphinidin 3,5-diglucoside <=> CoA + Delphinidin 3-glucoside 5-caffoyl-glucoside + H+ | cytosol | - | APPSER13_RS03155 | -
HCCOAHCT: hydroxycinnamoyl-CoA:anthocyanidin 3,5-diglucoside 5-O-glucoside-6-O-hydroxycinnamoyltransferase | 4-coumaroyl-CoA(4-) + Pelargonidin 3,5-di-beta-D-glucoside <=> Pelargonidin 3-O-beta-D-glucoside 5-O-(6-coumaroyl-beta-D-glucoside) + CoA | cytosol | - | APPSER13_RS03155 | -
HCLCOAHCT: hydroxycinnamoyl-CoA:anthocyanidin 3,5-diglucoside 5-O-glucoside-6-O-hydroxycinnamoyltransferase | 4-coumaroyl-CoA(4-) + Delphinidin 3,5-diglucoside <=> Delphinidin 3-O-beta-D-glucoside 5-O-(6-coumaroyl-beta-D-glucoside) + CoA | cytosol | - | APPSER13_RS03155 | -
HCMLCOAHCLT: hydroxycinnamoyl-CoA:anthocyanidin 3,5-diglucoside 5-O-glucoside-6-O-hydroxycinnamoyltransferase | Caffeoyl-CoA + Cyanin <=> Cyanidin 3-glucoside 5-caffeoylglucoside + CoA + H+ | cytosol | - | APPSER13_RS03155 | -
HCMLCOAHCT: hydroxycinnamoyl-CoA:anthocyanidin 3,5-diglucoside 5-O-glucoside-6-O-hydroxycinnamoyltransferase | 4-coumaroyl-CoA(4-) + Cyanin <=> Cyanidin 3-O-beta-D-glucoside 5-O-(6-coumaroyl-beta-D-glucoside) + CoA | cytosol | - | APPSER13_RS03155 | -
MCOAMT: Malonyl-CoA:anthranilate N-malonyltransferase | anthranilate + Malonyl-CoA <=> CoA + N-Malonylanthranilate | cytosol | - | APPSER13_RS09855 or dapD | -
MNDLTOR: (R)-mandelate:NAD+ 2-oxidoreductase | NAD+ + (R)-Mandelate <=> Benzoylformate + H+ + NADH | cytosol | - | APPSER13_RS00070 or APPSER13_RS06385 or WP_005603169.1 or WP_005617709.1 | -
QRCTNOR: quercetin:oxygen 2,3-oxidoreductase (decyclizing) | O2 + Quercetin <=> 2-Protocatechoylphloroglucinolcarboxylate + carbon monoxide | cytosol | - | WP_005617973.1 | -
RCTRNLOR: (R)-(+)-Citronellal:NAD+ Oxidoreductase | H2O + NAD+ + (R)-(+)-Citronellal <=> Citronellate + 2 H+ + NADH | cytosol | - | WP_005617709.1 or WP_005603169.1 or APPSER13_RS00070 or APPSER13_RS06385 | -
SCTRNLOR: (S)-(-)-Citronellal:NAD+ Oxidoreductase | H2O + NAD+ + (S)-3,7-Dimethyloct-6-enal <=> Citronellate + 2 H+ + NADH | cytosol | - | WP_005617709.1 or WP_005603169.1 or APPSER13_RS00070 or APPSER13_RS06385 | -
TCNMTGT: UDPglucose:trans-cinnamate beta-D-glucosyltransferase | trans-Cinnamate + UDPglucose <=> trans-Cinnamoyl beta-D-glucoside + UDP | cytosol | - | WP_005602224.1 | -
TMCOR: thiomorpholine-3-carboxylate:NADP+ 5,6-oxidoreductase | NADP+ + Thiomorpholine 3-carboxylate <=> 3,4-Dehydrothiomorpholine-3-carboxylate + H+ + NADPH | cytosol | - | WP_005602917.1 | -
TMRPNCOR: thiomorpholine-3-carboxylate:NAD+ 5,6-oxidoreductase | NAD+ + Thiomorpholine 3-carboxylate <=> 3,4-Dehydrothiomorpholine-3-carboxylate + H+ + NADH | cytosol | - | WP_005602917.1 | -
VXNTHNNI: violaxanthin-neoxanthin isomerase (epoxide-opening) | Violaxanthin <=> Neoxanthin | cytosol | - | APPSER13_RS04485 or DRF63_RS01190 | -
VXTHNNXI: violaxanthin-neoxanthin isomerase (epoxide-opening) | 9-cis-Neoxanthin <=> 9-cis-Violaxanthin | cytosol | - | DRF63_RS01190 or APPSER13_RS04485 | -